A KEGG organism pathway
Organism: Acidovorax sacchari (Prokaryotes > Bacteria > Betaproteobacteria > Acidovorax)
Genes are placed on KEGG's reference pathway by orthology. The organism may not use every step.
Only part of this genome's gene assignments is listed here.

Reaction sequence 1:
(1) Nitrate => Nitrite. Nitrite + Acceptor + H2O <=> Nitrate + Reduced acceptor (R00798, EC 1.7.99.-). Catalysed by nitrate reductase / nitrite oxidoreductase, beta subunit: narH (AVXHC19_06580); assimilatory nitrate reductase catalytic subunit: AVXHC19_31890; nitrate reductase gamma subunit: narI (AVXHC19_06600).
(2) Nitrite => Ammonia. Ammonia + 3 NAD+ + 2 H2O <=> Nitrite + 3 NADH + 3 H+ (R00787, EC 1.7.1.4). Catalysed by nitrite reductase [NAD(P)H] small subunit: AVXHC19_31870; nitrite reductase [NAD(P)H] large subunit: nirB (AVXHC19_31860). Alternatively: Ammonia + 3 NADP+ + 2 H2O <=> Nitrite + 3 NADPH + 3 H+ (R00789, EC 1.7.1.4). Catalysed by nitrite reductase [NAD(P)H] small subunit: AVXHC19_31870; nitrite reductase [NAD(P)H] large subunit: nirB.

Further reactions:
  Nitrate => Nitrite. Nitrate + Hydroquinone <=> Nitrite + Quinone + H2O (R09497, EC 1.7.5.1). Catalysed by nitrate reductase / nitrite oxidoreductase, beta subunit: narH; nitrate reductase gamma subunit: narI.

The pathway described above: Nitrogen cycle - Acidovorax sacchari
KEGG pathway asah01310
Class: Pathway map

This map is essentially the same as map00910 Nitrogen metabolism, but an emphasis here is how chemical compounds are transformed as a biogeochemical cycle and how different microorganisms are involved in specific transformation processes represented by KEGG module M numbers. They include: nitrogen fixation of converting atmospheric nitrogen to ammonia by diazotrophs, such as Rhizobium and Klebsiella, nitrification or oxidation of ammonia to nitrite and nitrate by denitrifying bacteria, such as Nitrosospira, denitrification or reduction of nitrate ultimately to molecular nitrogen by denitrifying bacteria, such as Pseudomonas, dissimilatory nitrate reduction from nitrate to ammonia by many bacteria including Enterobacteria, and annamox or anaerobic ammonium oxidation for conversion of nitrite and ammonium ion directly to molecular nitrogen by certain Planctomycetota. In the nitrogen cycle, eukaryotes are involved only in the energy-consuming assimilatory nitrate reduction. More details of organism groups responsible for each transformation step can be viewed from Taxonomy mapping.

Modules complete in this genome:
  Assimilatory nitrate reduction, nitrate => ammonia (M00531)
